Lactobacillus reuteri strain LR0 (Tjmoutinho/Lactobacillus): superpathway of chorismate metabolism
Organism: Limosilactobacillus reuteri
3 reactions and 1 gene.
The model file names no subsystems; reactions are grouped by the subsystem or pathway that their identifiers have in BiGG, VMH, KEGG or MetaCyc, so a group may be only a fragment of its pathway.

1. GTP 7,8-8,9-dihydrolase, EC 3.5.4.16
   H2O + GTP => Formate + H+ + 7,8-Dihydroneopterin 3'-triphosphate  (cytosol)
   Genes: 1598_._311_._peg_._1322

2. 1,4-dihydroxy-2-naphthoate octaprenyltransferase, EC 2.5.1.74
   1-4-Dihydroxy-2-naphthoate + Farnesylfarnesylgeraniol => CO2 + PPi + 2-Demethylmenaquinol 8  (cytosol)

3. S-adenosylmethione:2-demthylmenaquinole methyltransferase (menaquinone 8), EC 2.1.1.163
   S-Adenosyl-L-methionine + 2-Demethylmenaquinol 8 => S-Adenosyl-homocysteine + H+ + Menaquinol 8  (cytosol)